One subsystem of Seed170187_1_SEED_model (streppneumo/isp), a genome-scale metabolic model of an organism or community that the file does not name: 12 reactions and 10 genes.
The model file names no subsystems; reactions are grouped by the subsystem or pathway that their identifiers have in BiGG, VMH, KEGG or MetaCyc, so a group may be only a fragment of its pathway.

reaction | equation | compartment | EC | gene rule | PMID
(R)-Pantoate:NADP+ 2-oxidoreductase | NADP + Pantoate <-> H+ + 2-Dehydropantoate + NADPH | cytosol | 1.1.1.169 | 0000000.0.peg.2284 | -
5,10-Methylenetetrahydrofolate:3-methyl-2-oxobutanoate | 3-Methyl-2-oxobutanoate + H2O + 5-10-Methylenetetrahydrofolate <-> 2-Dehydropantoate + Tetrahydrofolate | cytosol | 2.1.2.11 | 0000000.0.peg.0 | -
ATP:pantothenate 4'-phosphotransferase | ATP + PAN <-> 4-phosphopantothenate + ADP | cytosol | 2.7.1.33 | 0000000.0.peg.777 | -
phosphopantothenate-cysteine ligase | L-Cysteine + 4-phosphopantothenate + CTP -> PPi + (R)-4'-Phosphopantothenoyl-L-cysteine + CMP | cytosol | 6.3.2.5 | 0000000.0.peg.1143 | -
N-[(R)-4'-Phosphopantothenoyl]-L-cysteine carboxy-lyase | H+ + (R)-4'-Phosphopantothenoyl-L-cysteine -> CO2 + Phosphopantetheine | cytosol | 4.1.1.36 | (0000000.0.peg.1143 and 0000000.0.peg.1144) or 0000000.0.peg.154 | -
[Acyl-carrier-protein] 4'-pantetheine-phosphohydrolase | ACP + H2O <-> apo-ACP + Phosphopantetheine | cytosol | 3.1.4.14 | 0000000.0.peg.0 | -
ATP:pantetheine-4'-phosphate adenylyltransferase | ATP + Phosphopantetheine <-> Dephospho-CoA + PPi | cytosol | 2.7.7.3 | 0000000.0.peg.1842 | -
ATP:dephospho-CoA 3'-phosphotransferase | Dephospho-CoA + ATP -> CoA + ADP | cytosol | 2.7.1.24 | 0000000.0.peg.899 | -
CoA:apo-[acyl-carrier-protein] pantetheinephosphotransferase | apo-ACP + CoA <-> ACP + Adenosine 3-5-bisphosphate | cytosol | 2.7.8.7 | 0000000.0.peg.1584 | -
(R)-4'-Phosphopantothenate:L-cysteine ligase | ATP + L-Cysteine + 4-phosphopantothenate -> AMP + PPi + (R)-4'-Phosphopantothenoyl-L-cysteine | cytosol | 6.3.2.5 | 0000000.0.peg.1143 | -
2,3-Dihydroxy-3-methylbutanoate:NADP+ oxidoreductase (isomerizing) | H+ + ALCTT + NADPH <-> NADP + 2,3-Dihydroxy-isovalerate | cytosol | 1.1.1.86 | 0000000.0.peg.2284 | -
2,3-Dihydroxy-3-methylbutanoate hydro-lyase | 2,3-Dihydroxy-isovalerate -> 3-Methyl-2-oxobutanoate + H2O | cytosol | 4.2.1.9 | 0000000.0.peg.1991 | -

Genes: 0000000.0.peg.0, 0000000.0.peg.1143, 0000000.0.peg.2284, 0000000.0.peg.1991, 0000000.0.peg.1842, 0000000.0.peg.1584, 0000000.0.peg.1144, 0000000.0.peg.154, 0000000.0.peg.899, 0000000.0.peg.777

Subsystem: Pantothenate and CoA biosynthesis